KBase model GCF_000233775.1: Lysine biosynthesis
Organism: Thermovirga lienii DSM 17291
7 reactions and 6 genes.
The model file names no subsystems; reactions are grouped by the subsystem or pathway that their identifiers have in BiGG, VMH, KEGG or MetaCyc, so a group may be only a fragment of its pathway.

reaction | equation | compartment | EC | gene rule | PMID
rxn01972_c0: N6-Acetyl-LL-2,6-diaminoheptanedioate amidohydrolase | H2O + N-acetyl-LL-2,6-diaminopimelate <=> Acetate + LL-2,6-Diaminopimelate | cytosol | 3.5.1.47 | TLIE_RS08980 and TLIE_RS04215 and TLIE_RS06300 | -
rxn01974_c0: LL-2,6-Diaminoheptanedioate 2-epimerase | LL-2,6-Diaminopimelate <=> meso-2,6-Diaminopimelate | cytosol | 5.1.1.7 | TLIE_RS08565 and TLIE_RS08560 | -
rxn02011_c0: UDP-N-acetylmuramoyl-L-alanyl-D-glutamate:(L)-meso-2,6-diaminoheptanedioate gamma-ligase (ADP-forming) | ATP + meso-2,6-Diaminopimelate + UDP-N-acetylmuramoyl-L-alanyl-D-glutamate => ADP + Phosphate + H+ + UDP-N-acetylmuramoyl-L-alanyl-D-gamma-glutamyl-meso-2-6-diaminopimelate | cytosol | 6.3.2.13 | TLIE_RS05020 | -
rxn03164_c0: UDP-N-acetylmuramoyl-L-alanyl-D-glutamyl-meso-2,6-diaminoheptanedioate:D-alanyl-D-alanine ligase(ADP-forming) | ATP + Ala-Ala + UDP-N-acetylmuramoyl-L-alanyl-D-gamma-glutamyl-meso-2-6-diaminopimelate => ADP + Phosphate + H+ + UDP-N-acetylmuramoyl-L-alanyl-D-glutamyl-6-carboxy-L-lysyl-D-alanyl- D-alanine | cytosol | 6.3.2.10, 6.3.2.15 | - | -
rxn00313_c0: meso-2,6-diaminoheptanedioate carboxy-lyase (L-lysine-forming) | H+ + meso-2,6-Diaminopimelate => CO2 + L-Lysine | cytosol | 4.1.1.20 | - | -
rxn03012_c0: rxn03012 | L-2-Amino-6-oxopimelate => H2O + H+ + tetrahydrodipicolinate | cytosol | 3.5.99.- | - | -
rxn02929_c0: 2,3,4,5-Tetrahydrodipicolinate:NADP+ oxidoreductase | NADPH + H+ + Dihydrodipicolinate => NADP + tetrahydrodipicolinate | cytosol | 1.3.1.26 | - | -